propanoate fermentation to 2-methylbutanoate in an organism or community that the file does not name
Subsystem of filtered-Reactions.tbl (DriesClose/Validation-PaRMMoSaHN), a genome-scale metabolic model of an organism or community that the file does not name. It holds 26 reactions and 10 genes.

- CoA + 3-Oxoadipyl-CoA → Acetyl-CoA + Succinyl-CoA in the cytosol. Succinyl-CoA:acetyl-CoA C-acyltransferase (EC 2.3.1.9, 2.3.1.16), encoded by NOEMGP_10645 or NOEMGP_14215 or NOEMGP_15040.
- Acetyl-CoA + Propionyl-CoA ⇌ CoA + 2-Methylacetoacetyl-CoA in the cytosol. acetyl-CoA:propanoyl-CoA 2-C-acetyltransferase (EC 2.3.1.9, 2.3.1.16), encoded by NOEMGP_10645 or NOEMGP_14215 or NOEMGP_15040.
- Acetyl-CoA + Propionate ⇌ Acetate + Propionyl-CoA in the cytosol. Acetyl-CoA:propanoate CoA-transferase (EC 2.8.3.1), encoded by NOEMGP_10680.
- Acetate + Lactoyl-CoA ⇌ H+ + Acetyl-CoA + L-Lactate in the cytosol. rxn03798 (EC 2.8.3.1), encoded by NOEMGP_10680.
- Acetyl-CoA + Butyryl-CoA ⇌ CoA + 3-Oxohexanoyl-CoA in the cytosol. butanoyl-CoA:acetyl-CoA C-butanoyltransferase (EC 2.3.1.9, 2.3.1.16), encoded by NOEMGP_10645 or NOEMGP_14215 or NOEMGP_15040.
- Acetyl-CoA + Octanoyl-CoA ⇌ CoA + 3-Oxodecanoyl-CoA in the cytosol. Octanoyl-CoA:acetyl-CoA C-acyltransferase (EC 2.3.1.9, 2.3.1.16), encoded by NOEMGP_10645 or NOEMGP_14215 or NOEMGP_15040.
- Acetyl-CoA + Myristoyl-CoA ⇌ CoA + 3-Oxopalmitoyl-CoA in the cytosol. myristoyl-CoA:acetylCoA C-myristoyltransferase (EC 2.3.1.9, 2.3.1.16), encoded by NOEMGP_10645 or NOEMGP_14215 or NOEMGP_15040.
- Acetyl-CoA + Decanoyl-CoA ⇌ CoA + 3-Oxododecanoyl-CoA in the cytosol. Decanoyl-CoA:acetyl-CoA C-acyltransferase (EC 2.3.1.9, 2.3.1.16), encoded by NOEMGP_10645 or NOEMGP_14215 or NOEMGP_15040.
- Acetyl-CoA + Hexanoyl-CoA ⇌ CoA + 3-Oxooctanoyl-CoA in the cytosol. Hexanoyl-CoA:acetyl-CoA C-acyltransferase (EC 2.3.1.9, 2.3.1.16), encoded by NOEMGP_10645 or NOEMGP_14215 or NOEMGP_15040.
- CoA + Benzoyl acetyl-CoA ⇌ H+ + Acetyl-CoA + Benzoyl-CoA in the cytosol. rxn03796 (EC 2.3.1.9, 2.3.1.16), encoded by NOEMGP_10645 or NOEMGP_14215 or NOEMGP_15040.
- Acetyl-CoA + Acyl-CoA ⇌ CoA + 3-Oxoacyl-CoA in the cytosol. Acyl-CoA:acetyl-CoA C-acyltransferase (EC 2.3.1.9, 2.3.1.16), encoded by NOEMGP_10645 or NOEMGP_14215 or NOEMGP_15040.
- Acetyl-CoA + Lauroyl-CoA ⇌ CoA + 3-Oxotetradecanoyl-CoA in the cytosol. Lauroyl-CoA:acetyl-CoA C-acyltransferase (EC 2.3.1.9, 2.3.1.16), encoded by NOEMGP_10645 or NOEMGP_14215 or NOEMGP_15040.
- Acetyl-CoA + OPC6-CoA ⇌ CoA + 3-Oxo-OPC8-CoA in the cytosol. rxn07681 (EC 2.3.1.9, 2.3.1.16), encoded by NOEMGP_10645 or NOEMGP_14215 or NOEMGP_15040.
- Acetyl-CoA + OPC4-CoA ⇌ CoA + 3-Oxo-OPC6-CoA in the cytosol. rxn07685 (EC 2.3.1.9, 2.3.1.16), encoded by NOEMGP_10645 or NOEMGP_14215 or NOEMGP_15040.
- Acetyl-CoA + (+)-7-Isojasmonic acid CoA ⇌ CoA + 3-Oxo-OPC4-CoA in the cytosol. rxn07689 (EC 2.3.1.9, 2.3.1.16), encoded by NOEMGP_10645 or NOEMGP_14215 or NOEMGP_15040.
- Acetyl-CoA + (4Z,7Z,10Z,13Z,16Z,19Z)-Docosahexaenoyl-CoA ⇌ CoA + (6Z,9Z,12Z,15Z,18Z,21Z)-3-Oxotetracosahexa-6,9,12,15,18,21-enoyl-CoA in the cytosol. rxn07727 (EC 2.3.1.9, 2.3.1.16), encoded by NOEMGP_10645 or NOEMGP_14215 or NOEMGP_15040.
- Acetyl-CoA + (4Z,7Z,10Z,13Z,16Z)-Docosapentaenoyl-CoA ⇌ CoA + (6Z,9Z,12Z,15Z,18Z)-3-Oxotetracosapenta-6,9,12,15,18-enoyl-CoA in the cytosol. rxn07743 (EC 2.3.1.9, 2.3.1.16), encoded by NOEMGP_10645 or NOEMGP_14215 or NOEMGP_15040.
- CoA + 7-Methyl-3-oxo-6-octenoyl-CoA ⇌ Acetyl-CoA + 5-Methylhex-4-enoyl-CoA in the cytosol. 7-methyl-3-oxo-6-octenoyl-CoA:acetyl-CoA C-acyltransferase (EC 2.3.1.9, 2.3.1.16), encoded by NOEMGP_10645 or NOEMGP_14215 or NOEMGP_15040.
- CoA + 5-Methyl-3-oxo-4-hexenoyl-CoA ⇌ H+ + Acetyl-CoA + Dimethylacryloyl-CoA in the cytosol. 3-methylcrotonyl-CoA:acetyl-CoA C-acyltransferase (EC 2.3.1.9, 2.3.1.16), encoded by NOEMGP_10645 or NOEMGP_14215 or NOEMGP_15040.
- Propionate + Lactoyl-CoA ⇌ H+ + L-Lactate + Propionyl-CoA in the cytosol. lactoyl-CoA:propanoate CoA-transferase (EC 2.8.3.1), encoded by NOEMGP_10680.
- (S)-3-Hydroxybutyryl-CoA ⇌ H2O + Crotonyl-CoA in the cytosol. (S)-3-Hydroxybutanoyl-CoA hydro-lyase (EC 4.2.1.150), encoded by NOEMGP_10675 or NOEMGP_14210 or NOEMGP_15035.
- (R)-3-Hydroxybutanoyl-CoA ⇌ H2O + Crotonyl-CoA in the cytosol. (3R)-3-Hydroxybutanoyl-CoA hydro-lyase (EC 4.2.1.150), encoded by NOEMGP_10675 or NOEMGP_14210 or NOEMGP_15035.
- H+ + H2O + Crotonyl-CoA ⇌ 3-Hydroxybutanoyl-CoA in the cytosol. rxn03874 (EC 4.2.1.150), encoded by NOEMGP_10675 or NOEMGP_14210 or NOEMGP_15035.
- H+ + NADH + Tiglyl-CoA → NAD + 2-Methylbutyryl-CoA in the cytosol. 2-methyl-branched-chain-acyl-CoA:NAD+ 2-oxidoreductase (EC 1.3.8.5, 1.3.1.52), encoded by NOEMGP_08315 or NOEMGP_09935 or NOEMGP_10630.
- CoA + 3alpha,7alpha-Dihydroxy-5beta-24-oxocholestanoyl-CoA → Propionyl-CoA + Chenodeoxyglycocholoyl-CoA in the cytosol. acetyl-CoA C-acyltransferase, putative / 3-ketoacyl-CoA thiolase, putative (EC 2.3.1.9, 2.3.1.16), encoded by NOEMGP_10645 or NOEMGP_14215 or NOEMGP_15040.
- CoA + 3-Oxostearoyl-CoA → H+ + Acetyl-CoA + Palmitoyl-CoA in the cytosol. 3-ketoacyl-CoA thiolase (EC 2.3.1.9, 2.3.1.16), encoded by NOEMGP_10645 or NOEMGP_14215 or NOEMGP_15040.

Genes: NOEMGP_10645, NOEMGP_14215, NOEMGP_15040, NOEMGP_10680, NOEMGP_10675, NOEMGP_14210, NOEMGP_15035, NOEMGP_08315, NOEMGP_09935, NOEMGP_10630